# Cardiolipin Biosynthesis CL(a-13:0/a-15:0/i-21:0/i-21:0)[rac] (SMP0361002)

Organism: Homo sapiens
Category: Metabolite Pathway / Metabolic

## Description
Cardiolipin (CL) is an important component of the inner mitochondrial membrane where it constitutes about 20% of the total lipid composition. It is essential for the optimal function of numerous enzymes that are involved in mitochondrial energy metabolism (Wikipedia). Cardiolipin biosynthesis occurs mainly in the mitochondria, but there also exists an alternative synthesis route for CDP-diacylglycerol that takes place in the endoplasmic reticulum. This second route may supplement this pathway. All membrane-localized enzymes are coloured dark green in the image. First, dihydroxyacetone phosphate (or glycerone phosphate) from glycolysis is used by the cytosolic enzyme glycerol-3-phosphate dehydrogenase [NAD(+)] to synthesize sn-glycerol 3-phosphate. Second, the mitochondrial outer membrane enzyme glycerol-3-phosphate acyltransferase esterifies an acyl-group to the sn-1 position of sn-glycerol 3-phosphate to form 1-acyl-sn-glycerol 3-phosphate (lysophosphatidic acid or LPA). Third, the enzyme 1-acyl-sn-glycerol-3-phosphate acyltransferase converts LPA into phosphatidic acid (PA or 1,2-diacyl-sn-glycerol 3-phosphate) by esterifying an acyl-group to the sn-2 position of the glycerol backbone. PA is then transferred to the inner mitochondrial membrane to continue cardiolipin synthesis. Fourth, magnesium-dependent phosphatidate cytidylyltransferase catalyzes the conversion of PA into CDP-diacylglycerol. Fifth, CDP-diacylglycerol--glycerol-3-phosphate 3-phosphatidyltransferase synthesizes phosphatidylglycerophosphate (PGP). Sixth, phosphatidylglycerophosphatase and protein-tyrosine phosphatase dephosphorylates PGP to form phosphatidylglycerol (PG). Last, cardiolipin synthase catalyzes the synthesis of cardiolipin by transferring a phosphatidyl group from a second CDP-diacylglycerol to PG. It requires a divalent metal cation cofactor.

## Reactions among these elements
1. Dihydroxyacetone phosphate + NADH => Glycerol 3-phosphate + NAD; enzyme: Glycerol-3-phosphate dehydrogenase [NAD(+)], cytoplasmic (GPD1)
2. Anteisotridecanoyl-CoA + Glycerol 3-phosphate => Coenzyme A + LysoPA(a-13:0/0:0); enzyme: Glycerol-3-phosphate acyltransferase (GPAM)
3. LysoPA(a-13:0/0:0) + Anteisopentadecanoyl-CoA => PA(a-13:0/a-15:0) + Coenzyme A; enzyme: 1-Acyl-sn-glycerol-3-phosphate acyltransferase epsilon (AGPAT5)
4. Cytidine triphosphate + PA(a-13:0/a-15:0) => Pyrophosphate + CDP-DG(a-13:0/a-15:0); enzyme: Phosphatidate cytidylyltransferase 2 (CDS2)
5. CDP-DG(a-13:0/a-15:0) + Glycerol 3-phosphate => PGP(a-13:0/a-15:0) + Cytidine monophosphate; enzyme: CDP-diacylglycerol--glycerol-3-phosphate 3-phosphatidyltransferase, mitochondrial (PGS1)

## Proteins
Glycerol-3-phosphate dehydrogenase [NAD(+)], cytoplasmic (GPD1, P21695); 1-Acyl-sn-glycerol-3-phosphate acyltransferase epsilon (AGPAT5, Q9NUQ2); Phosphatidate cytidylyltransferase 2 (CDS2, O95674); CDP-diacylglycerol--glycerol-3-phosphate 3-phosphatidyltransferase, mitochondrial (PGS1, Q32NB8); Phosphatidylglycerophosphatase and protein-tyrosine phosphatase 1 (PTPMT1, Q8WUK0); Cardiolipin synthase (CRLS1, Q9UJA2); Glycerol-3-phosphate acyltransferase

## Genes in the diagram
GPAM

## Metabolites
Anteisopentadecanoyl-CoA; Anteisotridecanoyl-CoA; CDP-DG(a-13:0/a-15:0); CDP-DG(i-21:0/i-21:0); Coenzyme A; Cytidine monophosphate; Cytidine triphosphate; Dihydroxyacetone phosphate; Glycerol 3-phosphate; Hydrogen Ion; LysoPA(a-13:0/0:0); NAD; NADH; PA(a-13:0/a-15:0); PG(16:0/16:0); PGP(a-13:0/a-15:0); Phosphate; Pyrophosphate; Water

## References
PMID 16678169, PMID 21173190, PMID 22409430, PMID 18238778, PMID 16460752, PMID 24549054, PMID 7772607, PMID 14702039, PMID 17974005